Threonine and Lysine Metabolism in an organism or community that the file does not name
Subsystem of target_model_Cluster19_t1pks (kaist-sbml/gem), a genome-scale metabolic model of an organism or community that the file does not name. It holds 18 reactions and 57 genes.

1. 2-Oxoadipate:lipoamde 2-oxidoreductase(decarboxylating and acceptor-succinylating)
   2-Oxoadipate + Coenzyme A + Nicotinamide adenine dinucleotide -> Glutaryl-CoA + CO2 + Nicotinamide adenine dinucleotide - reduced  (cytoplasm)
   Genes: (SAP1_RS31105 and SAP1_RS15505) or (SAP1_RS03860 and SAP1_RS37835 and SAP1_RS31105) or SAP1_RS17345 or SAP1_RS31110 or SAP1_RS03860 or SAP1_RS11350

2. glutaryl-CoA dehydrogenase (citosol), EC 1.3.8.6, 1.3.99.7
   Flavin adenine dinucleotide oxidized + H+ + Glutaryl-CoA -> Crotonoyl-CoA + CO2 + Flavin adenine dinucleotide reduced  (cytoplasm)
   Genes: SAP1_RS35640 or SAP1_RS10125 or SAP1_RS20045 or SAP1_RS04105 or SAP1_RS27290 or SAP1_RS07235 or SAP1_RS33720 or SAP1_RS27315 or SAP1_RS34005 or SAP1_RS36710 or SAP1_RS25995

3. 3-hydroxyacyl-CoA dehydratase (3-hydroxybutanoyl-CoA), EC 4.2.1.150, 4.2.1.17, 4.2.1.55
   (S)-3-Hydroxybutanoyl-CoA <-> H2O + Crotonoyl-CoA  (cytoplasm)
   Genes: SAP1_RS08920 or SAP1_RS22615 or SAP1_RS34750 or SAP1_RS11750 or SAP1_RS10095 or SAP1_RS14965

4. aspartate kinase, EC 2.7.2.4
   L-Aspartate + ATP <-> 4-Phospho-L-aspartate + ADP  (cytoplasm)
   Genes: SAP1_RS23635

5. aspartate-semialdehyde dehydrogenase, EC 1.2.1.11
   L-Aspartate 4-semialdehyde + Nicotinamide adenine dinucleotide phosphate + Phosphate <-> 4-Phospho-L-aspartate + H+ + Nicotinamide adenine dinucleotide phosphate - reduced  (cytoplasm)
   Genes: SAP1_RS23640 or SAP1_RS27920

6. homoserine dehydrogenase (NADPH), EC 1.1.1.3
   L-Homoserine + Nicotinamide adenine dinucleotide phosphate <-> Nicotinamide adenine dinucleotide phosphate - reduced + H+ + L-Aspartate 4-semialdehyde  (cytoplasm)
   Genes: SCO0420 or SAP1_RS15205

7. dihydrodipicolinate synthase
   L-Aspartate 4-semialdehyde + Pyruvate -> 2 H2O + H+ + 2,3-Dihydrodipicolinate  (cytoplasm)
   Genes: SAP1_RS32830 or SAP1_RS13170 or SAP1_RS32715

8. dihydrodipicolinate reductase (NADPH), EC 1.3.1.26
   Nicotinamide adenine dinucleotide phosphate - reduced + 2,3-Dihydrodipicolinate + H+ -> Nicotinamide adenine dinucleotide phosphate + 2,3,4,5-Tetrahydrodipicolinate  (cytoplasm)
   Genes: SAP1_RS13195

9. tetrahydrodipicolinate succinylase, EC 2.3.1.117
   Succinyl-CoA + H2O + 2,3,4,5-Tetrahydrodipicolinate -> N-Succinyl-2-L-amino-6-oxoheptanedioate + Coenzyme A  (cytoplasm)
   Genes: SAP1_RS32690

10. succinyldiaminopimelate transaminase, EC 2.6.1.17
   2-Oxoglutarate + N-Succinyl-LL-2,6-diaminoheptanedioate <-> N-Succinyl-2-L-amino-6-oxoheptanedioate + L-Glutamate  (cytoplasm)
   Genes: SAP1_RS11990 or SAP1_RS10325 or SAP1_RS36625 or SAP1_RS17755 or SAP1_RS13505 or SAP1_RS12905 or SAP1_RS34840 or SAP1_RS08745 or SAP1_RS32985 or SAP1_RS13645 or SAP1_RS36875

11. homoserine kinase, EC 2.7.1.39
   ATP + L-Homoserine -> H+ + ADP + O-Phospho-L-homoserine  (cytoplasm)
   Genes: SAP1_RS15195

12. threonine synthase, EC 4.2.3.1
   O-Phospho-L-homoserine + H2O -> Phosphate + L-Threonine  (cytoplasm)
   Genes: SAP1_RS15200 or SAP1_RS20380

13. Threonine aldolase
   L-Threonine -> Acetaldehyde + Glycine  (cytoplasm)
   Genes: SAP1_RS07935 or SAP1_RS14495 or SAP1_RS17750 or SAP1_RS15155

14. succinyl-diaminopimelate desuccinylase, EC 3.5.1.18
   H2O + N-Succinyl-LL-2,6-diaminoheptanedioate -> Succinate + LL-2,6-Diaminoheptanedioate  (cytoplasm)
   Genes: SAP1_RS16255

15. diaminopimelate epimerase, EC 5.1.1.7
   LL-2,6-Diaminoheptanedioate <-> meso-2,6-Diaminoheptanedioate  (cytoplasm)
   Genes: SAP1_RS12935

16. diaminopimelate decarboxylase, EC 4.1.1.20
   meso-2,6-Diaminoheptanedioate + H+ -> L-Lysine + CO2  (cytoplasm)
   Genes: SAP1_RS15210 or SAP1_RS05090

17. lysine decarboxylase, EC 4.1.1.18
   H+ + L-Lysine -> 1,5-Diaminopentane + CO2  (cytoplasm)
   Genes: SCO7311

18. L-allo-Threonine Aldolase
   L-Allo-threonine -> Acetaldehyde + Glycine  (cytoplasm)
   Genes: SAP1_RS07935 or SAP1_RS14495 or SAP1_RS17750 or SAP1_RS15155